AGORA2 Klebsiella pneumoniae 1191100241: Purine catabolism
Organism: Klebsiella pneumoniae 1191100241
15 reactions and 22 genes.
Reactions are grouped by the subsystem they have in other AGORA2 strains.

reaction | equation | compartment | EC | gene rule | PMID
5aizc decarboxylase | 5-amino-1-(5-phospho-D-ribosyl)imidazole-4-carboxylate + proton -> 5-amino-1-(5-phospho-D-ribosyl)imidazole + Carbon dioxide | cytoplasm | 4.1.1.21 | (ISC_RS0125600 and ISC_RS0125605) or ISC_RS0125605 or ISC_RS0125600 | -
5-Hydroxyisourate amidohydrolase | 5-Hydroxyisourate + Water <-> 5-Hydroxy-2-oxo-4-ureido-2,5-dihydro-1H-imidazole-5-carboxylate + proton | cytoplasm | - | ISC_RS0103025 or WP_002898996.1 or WP_004152268.1 | -
Adenosine Deaminase | Adenosine + Water + proton -> Inosine + Ammonium | cytoplasm | 3.5.4.4 | ISC_RS0110205 or WP_004151209.1 | -
Purine-Nucleoside Phosphorylase (Inosine) | Inosine + hydrogenphosphate <-> Hypoxanthine + alpha-D-Ribose 1-phosphate | cytoplasm | 2.4.2.1, 2.4.2.15 | ISC_RS0117540 or WP_002887789.1 | -
Purine-Nucleoside Phosphorylase (Deoxyinosine) | Deoxyinosine + hydrogenphosphate <-> 2-Deoxy-D-ribose 1-phosphate + Hypoxanthine | cytoplasm | 2.4.2.1, 2.4.2.4 | ISC_RS0117540 or WP_002887789.1 | -
Purine-Nucleoside Phosphorylase (Deoxyadenosine) | 2-deoxyadenosine + hydrogenphosphate <-> 2-Deoxy-D-ribose 1-phosphate + Adenine | cytoplasm | 2.4.2.1 | ISC_RS0117540 or WP_002887789.1 | -
Purine-Nucleoside Phosphorylase (Deoxyguanosine) | Deoxyguanosine + hydrogenphosphate <-> 2-Deoxy-D-ribose 1-phosphate + Guanine | cytoplasm | 2.4.2.1, 2.4.2.4 | ISC_RS0117540 or WP_002887789.1 | -
Guanine Deaminase | Guanine + Water + proton -> Ammonium + Xanthine | cytoplasm | 3.5.4.3 | WP_004151209.1 or ISC_RS0110205 | -
Xanthine phosphoribosyltransferase, reversible | Diphosphate + Xanthosine 5-phosphate <-> 5-Phospho-alpha-D-ribose 1-diphosphate + Xanthine | cytoplasm | 2.4.2.22, 2.4.2.8 | ISC_RS0103990 or ISC_RS0111800 or WP_002889733.1 | -
Purine-Nucleoside Phosphorylase (Guanosine) | Guanosine + hydrogenphosphate <-> Guanine + alpha-D-Ribose 1-phosphate | cytoplasm | 2.4.2.1, 2.4.2.15 | ISC_RS0117540 or WP_002887789.1 | -
Purine nucleoside:orthophosphate ribosyltransferase | Nebularine + hydrogenphosphate <-> Purine + alpha-D-Ribose 1-phosphate | cytoplasm | - | WP_002887789.1 | -
adenosine hydrolase | Adenosine + Water -> Adenine + D-ribose | cytoplasm | 3.2.2.8 | ISC_RS0103235 or ISC_RS0105260 or WP_025987880.1 or ISC_RS0122780 | -
Allantoate amidinohydrolase | allantoate + Water <-> (-)-Ureidoglycolate + Urea | cytoplasm | 3.5.3.4 | WP_019725629.1 | -
(S)(+)-Allantoin racemase | Allantoin <-> (R)-Allantoin | cytoplasm | - | ISC_RS0105060 | -
5-Nucleotidase (IMP) | Water + IMP -> Inosine + hydrogenphosphate | cytoplasm | 3.1.3.5, 3.1.3.99 | WP_019725286.1 or ISC_RS0114550 or ISC_RS0100050 or ISC_RS0125685 | -